Lactobacillus lindneri strain TMW 1.1993 (Tjmoutinho/Lactobacillus): alpha-Linolenic acid metabolism
Organism: Fructilactobacillus lindneri
3 reactions and 2 genes.
The model file names no subsystems; reactions are grouped by the subsystem or pathway that their identifiers have in BiGG, VMH, KEGG or MetaCyc, so a group may be only a fragment of its pathway.

reaction | equation | compartment | EC | gene rule | PMID
rxn07680 | NAD + 3-Hydroxy-OPC8-CoA <=> NADH + H+ + 3-Oxo-OPC8-CoA | cytosol | 1.1.1.211, 1.1.1.35 | 53444_._22_._peg_._1246 or 53444_._22_._peg_._1247 | -
rxn07688 | NAD + 3-Hydroxy-OPC4-CoA <=> NADH + H+ + 3-Oxo-OPC4-CoA | cytosol | 1.1.1.211, 1.1.1.35 | 53444_._22_._peg_._1246 or 53444_._22_._peg_._1247 | -
rxn07684 | NAD + 3-Hydroxy-OPC6-CoA <=> NADH + H+ + 3-Oxo-OPC6-CoA | cytosol | 1.1.1.211, 1.1.1.35 | 53444_._22_._peg_._1246 or 53444_._22_._peg_._1247 | -

Genes: 53444_._22_._peg_._1246, 53444_._22_._peg_._1247